AGORA 1.03 Clostridium sp. SS2/1: Glycolysis/gluconeogenesis
Organism: Clostridium sp. SS2/1
33 reactions and 43 genes.

1. 6-phospho-beta-glucosidase (6PHBG), EC 3.2.1.86
   H2O + Salicin 6-phosphate → 2-(Hydroxymethyl)phenol + D-Glucose 6-phosphate  (cytosol)
   Genes: 411484.7.peg.1182 or 411484.7.peg.814

2. alpha-D-Glucose 6-phosphate ketol-isomerase (G6PI), EC 5.1.3.15, 5.3.1.9
   D-Glucose 6-phosphate ⇌ beta-D-glucose 6-phosphate  (cytosol)
   Genes: 411484.7.peg.2434

3. beta-D-Glucose 6-phosphate ketol-isomerase (G6PI3), EC 5.3.1.9
   beta-D-glucose 6-phosphate ⇌ D-Fructose 6-phosphate  (cytosol)
   Genes: 411484.7.peg.2434

4. Phosphofructokinase (PFK), EC 2.7.1.11
   ATP + D-Fructose 6-phosphate → ADP + D-Fructose 1,6-bisphosphate + H+  (cytosol)
   Genes: 411484.7.peg.1121 or 411484.7.peg.2441

5. Fructose-Bisphosphate Aldolase (FBA), EC 4.1.2.13
   D-Fructose 1,6-bisphosphate ⇌ Dihydroxyacetone phosphate + Glyceraldehyde 3-phosphate  (cytosol)
   Genes: 411484.7.peg.1047 or 411484.7.peg.1124 or 411484.7.peg.1179 or 411484.7.peg.1307 or 411484.7.peg.143 or 411484.7.peg.1899 or 411484.7.peg.2177 or 411484.7.peg.2664

6. Triose-Phosphate Isomerase (TPI), EC 5.3.1.1
   Dihydroxyacetone phosphate ⇌ Glyceraldehyde 3-phosphate  (cytosol)
   Genes: 411484.7.peg.2196

7. Glyceraldehyde-3-Phosphate Dehydrogenase (GAPD), EC 1.2.1.12, 1.2.1.59
   Glyceraldehyde 3-phosphate + NAD+ + phosphate ⇌ 3-Phospho-D-glyceroyl phosphate + H+ + NADH  (cytosol)
   Genes: 411484.7.peg.2194

8. Acylphosphatase (ACYP), EC 3.6.1.7
   3-Phospho-D-glyceroyl phosphate + H2O → 3-Phospho-D-glycerate + H+ + phosphate  (cytosol)
   Genes: 411484.7.peg.658

9. Phosphoglycerate Kinase (PGK), EC 2.7.2.3
   3-Phospho-D-glycerate + ATP ⇌ 3-Phospho-D-glyceroyl phosphate + ADP  (cytosol)
   Genes: 411484.7.peg.2195

10. Phosphoglycerate Mutase (PGM), EC 5.4.2.1, 5.4.2.11, 5.4.2.12
   D-Glycerate 2-phosphate ⇌ 3-Phospho-D-glycerate  (cytosol)
   Genes: 411484.7.peg.2199

11. Fructose-Bisphosphatase (FBP), EC 3.1.3.11
   D-Fructose 1,6-bisphosphate + H2O → D-Fructose 6-phosphate + phosphate  (cytosol)
   Genes: 411484.7.peg.687

12. Pyrophosphate--fructose 6-phosphate 1-phosphotransferase, beta subunit (EC 2.7.1.90) (PFK(ppi))
   D-Fructose 6-phosphate + Diphosphate → D-Fructose 1,6-bisphosphate + H+ + phosphate  (cytosol)
   Genes: 411484.7.peg.747

13. Glucose-6-Phosphate Isomerase (PGI), EC 5.3.1.9
   D-Glucose 6-phosphate ⇌ D-Fructose 6-phosphate  (cytosol)
   Genes: 411484.7.peg.2434 or 411484.7.peg.2793

14. phosphoglucomutase (PGMT2)
   beta D-Glucose 1-phosphate ⇌ beta-D-glucose 6-phosphate  (cytosol)
   Genes: 411484.7.peg.1292

15. Salicin 6 phosphate glucohydrolase (6PHBG2)
   H2O + Salicin 6-phosphate → 2-(Hydroxymethyl)phenol + beta-D-glucose 6-phosphate  (cytosol)
   Genes: 411484.7.peg.1182 or 411484.7.peg.814

16. Arbutin 6-phosphate glucohydrolase (AB6PGH), EC 3.2.1.86
   Arbutin 6-phosphate + H2O → D-Glucose 6-phosphate + Hydroquinone  (cytosol)
   Genes: 411484.7.peg.1182 or 411484.7.peg.814

17. Arbutin 6-phosphate glucohydrolase (AB6PGH2)
   Arbutin 6-phosphate + H2O → beta-D-glucose 6-phosphate + Hydroquinone  (cytosol)
   Genes: 411484.7.peg.1182 or 411484.7.peg.814

18. alcohol dehydrogenase (ethanol) (ALCD2x), EC 1.1.1.1, 1.1.1.71
   ethanol + NAD+ ⇌ acetaldehyde + H+ + NADH  (cytosol)
   Genes: 411484.7.peg.1306 or 411484.7.peg.2175 or 411484.7.peg.2363

19. Aldehyde Dehydrogenase (Acetaldehyde, NAD) (ALDD2x), EC 1.2.1.3, 1.2.1.5
   acetaldehyde + H2O + NAD+ → acetate + 2 H+ + NADH  (cytosol)
   Genes: 411484.7.peg.342

20. 6-phospho-beta-glucosidase (BGLA1)
   6-Phospho-beta-D-glucosyl-(1,4)-D-glucose + H2O → D-Glucose 6-phosphate + D-glucose  (cytosol)
   Genes: 411484.7.peg.1182 or 411484.7.peg.814

21. aldose 1-epimerase (glucose), reversible (GALM1r)
   beta D-glucose ⇌ D-glucose  (cytosol)
   Genes: 411484.7.peg.1183 or 411484.7.peg.852 or 411484.7.peg.863

22. Hexokinase (D-Glucose:ATP) (HEX1), EC 2.7.1.1, 2.7.1.2
   ATP + D-glucose → ADP + D-Glucose 6-phosphate + H+  (cytosol)
   Genes: 411484.7.peg.1180 or 411484.7.peg.2428 or 411484.7.peg.2867

23. Enolase (ENO), EC 4.2.1.11
   D-Glycerate 2-phosphate ⇌ H2O + Phosphoenolpyruvate  (cytosol)
   Genes: 411484.7.peg.2064 or 411484.7.peg.2212

24. Pyruvate Kinase (PYK), EC 2.7.1.40
   ADP + H+ + Phosphoenolpyruvate → ATP + pyruvate  (cytosol)
   Genes: 411484.7.peg.1133 or 411484.7.peg.666

25. L-Lactate Dehydrogenase (LDH_L), EC 1.1.1.27
   (S)-lactate + NAD+ ⇌ H+ + NADH + pyruvate  (cytosol)
   Genes: 411484.7.peg.593 or 411484.7.peg.821

26. pyruvate dehydrogenase (lipoamide) (PDHa), EC 1.2.4.1
   H+ + lipoamide + pyruvate → S-Acetyldihydrolipoamide + CO2  (cytosol)

27. pyruvate dehydrogenase (dihydrolipoamide) reversible (PDHbr), EC 2.3.1.12, 2.3.1.168
   S-Acetyldihydrolipoamide + CoA ⇌ Acetyl-CoA + dihydrolipoamide  (cytosol)

28. pyruvate dehydrogenase (dihydrolipoamide dehydrogenase) (PDHc)
   dihydrolipoamide + NAD+ → H+ + lipoamide + NADH  (cytosol)

29. Pyruvate,phosphate dikinase. (PPDK), EC 2.7.9.1
   ATP + phosphate + pyruvate → AMP + H+ + Phosphoenolpyruvate + Diphosphate  (cytosol)
   Genes: 411484.7.peg.815

30. fructose-1-phosphate kinase (FRUK), EC 2.7.1.56
   ATP + D-Fructose 1-phosphate → ADP + D-Fructose 1,6-bisphosphate + H+  (cytosol)
   Genes: 411484.7.peg.1745 or 411484.7.peg.1976

31. glucose-1-phosphate adenylyltransferase (GLGC), EC 2.7.7.27
   ATP + D-Glucose 1-phosphate + H+ → ADP alpha-D-glucoside(2-) + Diphosphate  (cytosol)
   Genes: 411484.7.peg.640 and 411484.7.peg.641

32. ATPD-glucose 6-phosphotransferase (HEXb)
   ATP + beta D-glucose → ADP + beta-D-glucose 6-phosphate + H+  (cytosol)
   Genes: 411484.7.peg.1180 or 411484.7.peg.2428 or 411484.7.peg.2867

33. Phosphofructokinase (PFK_2), EC 2.7.1.11, 2.7.1.144, 2.7.1.56
   ATP + D-Tagatose 6-phosphate → ADP + H+ + D-Tagatose 1,6-biphosphate  (cytosol)
   Genes: 411484.7.peg.1121 or 411484.7.peg.1745 or (411484.7.peg.1976 and 411484.7.peg.2441) or 411484.7.peg.747

Genes: 411484.7.peg.1182, 411484.7.peg.814, 411484.7.peg.658, 411484.7.peg.1306, 411484.7.peg.2175, 411484.7.peg.2363, 411484.7.peg.342, 411484.7.peg.2064, 411484.7.peg.2212, 411484.7.peg.1047, 411484.7.peg.1124, 411484.7.peg.1179, 411484.7.peg.1307, 411484.7.peg.143, 411484.7.peg.1899, 411484.7.peg.2177, 411484.7.peg.2664, 411484.7.peg.687, 411484.7.peg.1745, 411484.7.peg.1976, 411484.7.peg.2434, 411484.7.peg.1183, 411484.7.peg.852, 411484.7.peg.863, 411484.7.peg.2194, 411484.7.peg.640, 411484.7.peg.641, 411484.7.peg.1180, 411484.7.peg.2428, 411484.7.peg.2867, 411484.7.peg.593, 411484.7.peg.821, 411484.7.peg.1121, 411484.7.peg.2441, 411484.7.peg.747, 411484.7.peg.2793, 411484.7.peg.2195, 411484.7.peg.2199, 411484.7.peg.1292, 411484.7.peg.815, 411484.7.peg.1133, 411484.7.peg.666, 411484.7.peg.2196